One subsystem of protein (wtscott31/megasphaera-mjr8396c-gem), a genome-scale metabolic model of Bifidobacterium adolescentis: 3 reactions and 3 genes.

reaction | equation | compartment | EC | gene rule | PMID
acetyl-CoA:phosphate acetyltransferase | Phosphate + Acetyl-CoA <=> CoA + Acetylphosphate | cytosol | 2.3.1.8 | WP_038444392.1 | -
ATP:acetate phosphotransferase | ATP + Acetate <=> ADP + Acetylphosphate | cytosol | 2.7.2.1 | WP_038444274.1 or WP_038444394.1 | -
ATP:propanoate phosphotransferase | ATP + Propionate <=> ADP + Propionyl phosphate | cytosol | 2.7.2.15, 2.7.2.1 | WP_038444274.1 or WP_038444394.1 | -

Subsystem: acetate and ATP formation from acetyl-CoA I